AGORA 1.03 Haemophilus parainfluenzae T3T1: Phenylalanine metabolism
Organism: Haemophilus parainfluenzae T3T1
12 reactions and 13 genes.

1. 3-deoxy-D-arabino-heptulosonate 7-phosphate synthetase, EC 2.5.1.54
   D-Erythrose 4-phosphate + H2O + Phosphoenolpyruvate → 2-Dehydro-3-deoxy-D-arabino-heptonate 7-phosphate + phosphate  (cytosol)
   Genes: unknown genes and g.3441.peg.18

2. 3-dehydroquinate synthase, EC 4.2.3.4
   2-Dehydro-3-deoxy-D-arabino-heptonate 7-phosphate → 3-Dehydroquinate + phosphate  (cytosol)
   Genes: g.3441.peg.1031

3. 3-dehydroquinate dehydratase, irreversible, EC 4.2.1.10
   3-Dehydroquinate → 3-Dehydroshikimate + H2O  (cytosol)
   Genes: g.3441.peg.1274

4. shikimate dehydrogenase, EC 1.1.1.25, 1.1.1.282
   3-Dehydroshikimate + H+ + NADPH ⇌ NADP+ + Shikimate  (cytosol)
   Genes: g.3441.peg.1057 or g.3441.peg.1454

5. shikimate kinase, EC 2.7.1.71
   ATP + Shikimate → ADP + H+ + Shikimate 5-phosphate  (cytosol)
   Genes: 862965.3.peg.243

6. 3-phosphoshikimate 1-carboxyvinyltransferase, EC 2.5.1.19
   Phosphoenolpyruvate + Shikimate 5-phosphate ⇌ 5-O-(1-Carboxyvinyl)-3-phosphoshikimate + phosphate  (cytosol)
   Genes: 862965.3.peg.1794

7. chorismate synthase, EC 4.2.3.5
   5-O-(1-Carboxyvinyl)-3-phosphoshikimate → chorismate + phosphate  (cytosol)
   Genes: 862965.3.peg.1901

8. chorismate mutase, EC 5.4.99.5
   chorismate → Prephenate  (cytosol)
   Genes: 862965.3.peg.1260 or 862965.3.peg.1569

9. L-arogenate:2-oxoglutarate aminotransferase
   L-Arogenate + Oxaloacetate ⇌ L-aspartate(1-) + Prephenate  (cytosol)
   Genes: 862965.3.peg.1356 or 862965.3.peg.1663

10. prephenate dehydratase, EC 4.2.1.51, 4.2.1.91
   H+ + Prephenate → CO2 + H2O + keto-phenylpyruvate  (cytosol)
   Genes: 862965.3.peg.1260

11. Phenylalanine Transaminase, EC 2.6.1.1, 2.6.1.5, 2.6.1.57
   2-Oxoglutarate + L-phenylalanine ⇌ L-glutamate(1-) + keto-phenylpyruvate  (cytosol)
   Genes: 862965.3.peg.1356

12. L-Phenylalanine Carboxy-Lyase, EC 4.1.1.28, 4.1.1.53
   H+ + L-phenylalanine → CO2 + 2-phenylethanaminium  (cytosol)
   Genes: g.3441.peg.208